AGORA 1.03 Bacteroides cellulosilyticus DSM 14838: Fatty acid oxidation
Organism: Bacteroides cellulosilyticus DSM 14838
3 reactions and 9 genes.

1. Acetyl Coenzyme A Carboxylase, EC 6.4.1.2
   Acetyl-CoA + ATP + Bicarbonate → ADP + H+ + Malonyl-CoA + phosphate  (cytosol)
   Genes: 537012.5.peg.3787 or 537012.5.peg.402

2. Malonyl Coenzyme A-Acp Transacylase, EC 2.3.1.-, 2.3.1.0, 2.3.1.39
   acyl carrier protein + Malonyl-CoA ⇌ CoA + Malonyl-[acyl-carrier protein]  (cytosol)
   Genes: 537012.5.peg.4240

3. Acetyl Coenzyme A Acp Transacylase, EC 2.3.1.-, 2.3.1.179, 2.3.1.180
   acyl carrier protein + Acetyl-CoA ⇌ Acetyl-ACP + CoA  (cytosol)
   Genes: (537012.5.peg.1324 and 537012.5.peg.3561) or (537012.5.peg.1324 and 537012.5.peg.3885) or (537012.5.peg.1324 and 537012.5.peg.560) or (537012.5.peg.2640 and 537012.5.peg.2642 and 537012.5.peg.3561 and 537012.5.peg.3885 and 537012.5.peg.560) or (537012.5.peg.2640 and 537012.5.peg.3561) or (537012.5.peg.2640 and 537012.5.peg.3885)